One subsystem of 1232659.5 (emmamglass/PATHGENN), a genome-scale metabolic model of Haemophilus influenzae 2019: 15 reactions and 11 genes.
The model file names no subsystems; reactions are grouped by the subsystem or pathway that their identifiers have in BiGG, VMH, KEGG or MetaCyc, so a group may be only a fragment of its pathway.
The model names genes by KEGG entries, such as bsed:DN745_17140. These are probably homologs, not this organism's own genes.

1. RXN-6321, EC 2.1.2.10
   5-Formyltetrahydrofolate + H+ -> H2O + 5-10-Methenyltetrahydrofolate  (cytosol)
   Genes: bsed:DN745_17140

2. N2-Formyl-N1-(5-phospho-D-ribosyl)glycinamide formyltransferase, EC 2.1.2.2
   N-Formyl-GAR + 2 H+ + Tetrahydrofolate <-> 5-10-Methenyltetrahydrofolate + H2O + GAR  (cytosol)
   Genes: hip:CGSHiEE_04720

3. Methenyltetrahydrofolate Cyclohydrolase, EC 3.5.4.9
   H+ + 10-Formyltetrahydrofolate <-> H2O + 5-10-Methenyltetrahydrofolate  (cytosol)
   Genes: hin:HI0609

4. Methylenetetrahydrofolate Dehydrogenase (Nadp+), EC 1.5.1.5
   NADPH + 5-10-Methenyltetrahydrofolate <-> NADP + 5-10-Methylenetetrahydrofolate  (cytosol)
   Genes: hin:HI0609

5. 5-Methyltetrahydrofolate:Nad+ Oxidoreductase, EC 1.5.1.20
   5-10-Methylenetetrahydrofolate + NADH + H+ <-> 5-Methyltetrahydrofolate + NAD  (cytosol)
   Genes: hif:HIBPF_07930

6. 5,10-methylenetetrahydrofolate reductase (FADH)-(NADP), EC 1.5.1.20
   NADPH + H+ + 5-10-Methylenetetrahydrofolate <-> NADP + 5-Methyltetrahydrofolate  (cytosol)
   Genes: hif:HIBPF_07930

7. 5-Formyltetrahydrofolate Cyclo-Ligase, EC 6.3.3.2
   ATP + 5-Formyltetrahydrofolate -> ADP + Phosphate + 5-10-Methenyltetrahydrofolate  (cytosol)
   Genes: hit:NTHI1027

8. 10-Formyltetrahydrofolate:L-methionyl-tRNA N-formyltransferase, EC 2.1.2.9
   L-Methionyl-tRNA + 10-Formyltetrahydrofolate <-> N-Formylmethionyl-tRNA + H+ + Tetrahydrofolate  (cytosol)
   Genes: haxi:HAALTHF_00280n or hif:HIBPF_16560 or eat:EAT1b_2867

9. 5,6,7,8-Tetrahydrofolate:Nadp+ Oxidoreductase, EC 1.5.1.3
   Folate + 2 NADPH + 2 H+ <-> 2 NADP + Tetrahydrofolate  (cytosol)
   Genes: this:HZT40_08735 or hip:CGSHiEE_07515

10. 5,6,7,8-tetrahydrofolate:NADP+ oxidoreductase, EC 1.5.1.3
   NADP + Tetrahydrofolate <-> NADPH + H+ + Dihydrofolate  (cytosol)
   Genes: this:HZT40_08735 or hip:CGSHiEE_07515

11. Dihydrofolate:NAD+ oxidoreductase, EC 1.5.1.3
   NAD + Dihydrofolate <-> NADH + H+ + Folate  (cytosol)
   Genes: this:HZT40_08735 or hip:CGSHiEE_07515

12. 5,6,7,8-Tetrahydrofolate:NAD+ oxidoreductase, EC 1.5.1.3
   2 NAD + Tetrahydrofolate <-> 2 NADH + 2 H+ + Folate  (cytosol)
   Genes: this:HZT40_08735 or hip:CGSHiEE_07515

13. Dihydrofolate:NADP+ oxidoreductase, EC 1.5.1.3
   NADP + Dihydrofolate <-> NADPH + H+ + Folate  (cytosol)
   Genes: this:HZT40_08735 or hip:CGSHiEE_07515

14. 5,6,7,8-Tetrahydrofolate:NAD+ oxidoreductase, EC 1.5.1.3
   NADH + H+ + Dihydrofolate <-> NAD + Tetrahydrofolate  (cytosol)
   Genes: this:HZT40_08735 or hip:CGSHiEE_07515

15. Formate--Tetrahydrofolate Ligase, EC 6.3.4.3
   ATP + Formate + Tetrahydrofolate <-> ADP + Phosphate + 10-Formyltetrahydrofolate  (cytosol)
   Genes: asac:ATHSA_0965

Subsystem: One carbon pool by folate